Fatty acid elongation in an organism or community that the file does not name
Subsystem of allOutput (diCenzo-GC/S_meliloti_pSymA_swapping), a genome-scale metabolic model of an organism or community that the file does not name. It holds 18 reactions and 12 genes.
The model file names no subsystems; reactions are grouped by the subsystem or pathway that their identifiers have in BiGG, VMH, KEGG or MetaCyc, so a group may be only a fragment of its pathway.

- (S)-3-Hydroxytetradecanoyl-CoA ⇌ H2O + (2E)-Tetradecenoyl-CoA in the cytosol. (S)-3-Hydroxytetradecanoyl-CoA hydro-lyase (EC 4.2.1.17, 4.2.1.74), encoded by smb21633 or smc01806 or smc01669 or smc00976.
- Acetyl-CoA + Lauroyl-CoA ⇌ CoA + 3-Oxotetradecanoyl-CoA in the cytosol. Lauroyl-CoA:acetyl-CoA C-acyltransferase (EC 2.3.1.16), encoded by smc00262 or smc02228 or smc00966.
- NAD + (S)-3-Hydroxytetradecanoyl-CoA ⇌ H+ + NADH + 3-Oxotetradecanoyl-CoA in the cytosol. (S)-3-Hydroxytetradecanoyl-CoA:NAD+ oxidoreductase (EC 1.1.1.211, 1.1.1.35), encoded by (smc01638 or smc02227) and smc02227.
- NAD + (S)-Hydroxydecanoyl-CoA ⇌ H+ + NADH + 3-Oxodecanoyl-CoA in the cytosol. (S)-Hydroxydecanoyl-CoA:NAD+ oxidoreductase (EC 1.1.1.211, 1.1.1.35), encoded by (smc01638 or smc02227) and smc02227.
- Acetyl-CoA + Octanoyl-CoA ⇌ CoA + 3-Oxodecanoyl-CoA in the cytosol. Octanoyl-CoA:acetyl-CoA C-acyltransferase (EC 2.3.1.16), encoded by smc00262 or smc02228 or smc00966.
- (S)-Hydroxydecanoyl-CoA ⇌ H2O + (2E)-Decenoyl-CoA in the cytosol. (S)-Hydroxydecanoyl-CoA hydro-lyase (EC 4.2.1.17, 4.2.1.74), encoded by smb21633 or smc01806 or smc01669 or smc00976.
- (S)-3-Hydroxydodecanoyl-CoA ⇌ H2O + (2E)-Dodecenoyl-CoA in the cytosol. (S)-3-Hydroxydodecanoyl-CoA hydro-lyase (EC 4.2.1.17, 4.2.1.74), encoded by smb21633 or smc01806 or smc01669 or smc00976.
- Acetyl-CoA + Hexanoyl-CoA ⇌ CoA + 3-Oxooctanoyl-CoA in the cytosol. Hexanoyl-CoA:acetyl-CoA C-acyltransferase (EC 2.3.1.16), encoded by smc00262 or smc02228 or smc00966.
- NAD + (S)-Hydroxyoctanoyl-CoA ⇌ H+ + NADH + 3-Oxooctanoyl-CoA in the cytosol. (S)-Hydroxyoctanoyl-CoA:NAD+ oxidoreductase (EC 1.1.1.211, 1.1.1.35), encoded by (smc01638 or smc02227) and smc02227.
- NAD + (S)-3-Hydroxyhexadecanoyl-CoA ⇌ H+ + NADH + 3-Oxopalmitoyl-CoA in the cytosol. (S)-3-Hydroxyhexadecanoyl-CoA:NAD+ oxidoreductase (EC 1.1.1.211, 1.1.1.35), encoded by (smc01638 or smc02227) and smc02227.
- Acetyl-CoA + Myristoyl-CoA ⇌ CoA + 3-Oxopalmitoyl-CoA in the cytosol. myristoyl-CoA:acetylCoA C-myristoyltransferase (EC 2.3.1.155, 2.3.1.16), encoded by smc00262 or smc02228 or smc00966.
- NAD + (S)-3-Hydroxydodecanoyl-CoA ⇌ H+ + NADH + 3-Oxododecanoyl-CoA in the cytosol. (S)-3-Hydroxydodecanoyl-CoA:NAD+ oxidoreductase (EC 1.1.1.211, 1.1.1.35), encoded by (smc01638 or smc02227) and smc02227.
- Acetyl-CoA + Decanoyl-CoA ⇌ CoA + 3-Oxododecanoyl-CoA in the cytosol. Decanoyl-CoA:acetyl-CoA C-acyltransferase (EC 2.3.1.16), encoded by smc00262 or smc02228 or smc00966.
- (S)-Hydroxyhexanoyl-CoA ⇌ H2O + (2E)-Hexenoyl-CoA in the cytosol. (S)-Hydroxyhexanoyl-CoA hydro-lyase (EC 4.2.1.-, 4.2.1.17, 4.2.1.74), encoded by smb21633 or smc01806 or smc01669 or smc00976.
- Acetyl-CoA + Butyryl-CoA ⇌ CoA + 3-Oxohexanoyl-CoA in the cytosol. Acetyl-CoA:acetyl-CoA C-acetyltransferase (EC 2.3.1.16, 2.3.1.9), encoded by (smc00262 or smc02228 or smc00966) or (smb20589 or smc02228 or smc00966 or sma1450 or smc03879).
- NAD + (S)-Hydroxyhexanoyl-CoA ⇌ H+ + NADH + 3-Oxohexanoyl-CoA in the cytosol. (S)-Hydroxyhexanoyl-CoA:NAD+ oxidoreductase (EC 1.1.1.211, 1.1.1.35), encoded by (smc01638 or smc02227) and smc02227.
- (S)-3-Hydroxyhexadecanoyl-CoA ⇌ H2O + (2E)-Hexadecenoyl-CoA in the cytosol. (S)-3-Hydroxyhexadecanoyl-CoA hydro-lyase (EC 4.2.1.17, 4.2.1.74), encoded by smb21633 or smc01806 or smc01669 or smc00976.
- (S)-Hydroxyoctanoyl-CoA ⇌ H2O + (2E)-Octenoyl-CoA in the cytosol. (S)-Hydroxyoctanoyl-CoA hydro-lyase (EC 4.2.1.17, 4.2.1.74), encoded by smb21633 or smc01806 or smc01669 or smc00976.